One subsystem of Path2Models BMID000000141334, a genome-scale metabolic model of Fusobacterium nucleatum subsp. nucleatum (strain ATCC 25586 / CIP 101130 / JCM 8532 / LMG 13131): 4 reactions and 6 genes.
The model assigns no subsystems; reactions are grouped by the KEGG pathway of their KEGG reaction, so a group may be only a fragment of its pathway. Arrows are two-way because the pipeline did not curate directions.

- H2O + NAD(+) + L-glutamate ⇌ H(+) + NADH(2-) + NH4(+) + 2-oxoglutarate in the intracellular. L-glutamate:NAD+ oxidoreductase (deaminating) (EC 1.4.1.2, 1.4.1.3, 1.4.1.4), encoded by FN0488 or FN1152. KEGG R00243.
- CoA + acetyl phosphate(2-) ⇌ acetyl-CoA(4-) + phosphate in the intracellular. acetyl-CoA:phosphate acetyltransferase (EC 2.3.1.8), encoded by FN1172. KEGG R00230.
- taurine + (5-L-Glutamyl)-peptide ⇌ a peptide + 5-Glutamyl-taurine in the intracellular. (5-L-glutamyl)-peptide:taurine 5-glutamyltransferase (EC 2.3.2.2), encoded by FN0876 or FN0941. KEGG R01687.
- acetyl phosphate(2-) + ADP ⇌ acetate + ATP in the intracellular. ATP:acetate phosphotransferase (EC 2.7.2.1, 2.7.2.15), encoded by FN1171. KEGG R00315.

Subsystem: Taurine and hypotaurine metabolism